One subsystem of Path2Models BMID000000142649, a genome-scale metabolic model of Enterococcus faecalis (strain ATCC 47077 / OG1RF): 2 reactions and 2 genes.
The model assigns no subsystems; reactions are grouped by the KEGG pathway of their KEGG reaction, so a group may be only a fragment of its pathway. Arrows are two-way because the pipeline did not curate directions.

1. R07771, EC 2.7.7.63
   AMP + a [lipoyl-carrier protein] N6-lipoyl-L-lysine <=> lipoyl-AMP(1-) + apoprotein  (intracellular)
   Genes: OG1RF_10381 or OG1RF_12105

2. ATP:lipoate adenylyltransferase, EC 2.7.7.63
   H(+) + lipoate + ATP <=> diphosphate(3-) + lipoyl-AMP(1-)  (intracellular)
   Genes: OG1RF_10381 or OG1RF_12105

Genes: OG1RF_10381, OG1RF_12105

Subsystem: Lipoic acid metabolism